Path2Models BMID000000141215: Caprolactam degradation
Organism: Acetobacter pasteurianus IFO 3283-26
2 reactions and 2 genes.
The model assigns no subsystems; reactions are grouped by the KEGG pathway of their KEGG reaction, so a group may be only a fragment of its pathway. Arrows are two-way because the pipeline did not curate directions.

reaction | equation | compartment | EC | gene rule | PMID
MNXR60329_i: (3S)-3-hydroxyacyl-CoA hydro-lyase | H2O + 2,3-didehydroadipoyl-CoA ⇌ 3-hydroxyadipyl-CoA | intracellular | 4.2.1.17 | APA26_22590 | -
MNXR15422_i: epsilon-Caprolactone lactonohydrolase | H2O + hexano-6-lactone ⇌ H(+) + 6-hydroxyhexanoate | intracellular | 3.1.1.-, 3.1.1.17 | APA26_06170 | -

Genes: APA26_22590, APA26_06170